One subsystem of SRR9205841.asm1 (Gibbons-Lab/2021_microbiome_course_data), a genome-scale metabolic model of an organism or community that the file does not name: 5 reactions and 13 genes.
The model file names no subsystems; reactions are grouped by the subsystem or pathway that their identifiers have in BiGG, VMH, KEGG or MetaCyc, so a group may be only a fragment of its pathway.

1. L-Tryptophan decarboxy-lyase, EC 4.1.1.28
   H+ + L-Tryptophan → CO2 + Tryptamine cytosol  (cytosol)
   Genes: k141_167_17

2. Tryptamine:oxygen oxidoreductase(deaminating)(flavin-containing), EC 1.4.3.21, 1.4.3.22, 1.4.3.4, 1.4.3.5, 1.4.3.6, 1.5.3.17
   H2O + O2 + Tryptamine cytosol → Hydrogen peroxide + Indole 3 acetaldehyde + Ammonium  (cytosol)
   Genes: k141_279_44

3. Aldehyde dehydrogenase (indole-3-acetaldehyde, NAD), EC 1.2.1.3
   H2O + Indole 3 acetaldehyde + NAD+ → 2 H+ + Indole 3 acetate + NADH  (cytosol)
   Genes: k141_140_29 or k141_31_6 or k141_354_30 or k141_532_110 or k141_554_148

4. ODH2E
   2 Oxoadipate + CoA + NAD+ → CO2 + Glutaryl-CoA mitochondria + NADH  (cytosol)
   Genes: k141_6_50

5. Tryptophan transaminase, EC 2.6.1.27
   2-Oxoglutarate + L-Tryptophan ⇌ L-Glutamate + Indolepyruvate  (cytosol)
   Genes: k141_167_200 or k141_273_5 or k141_397_23 or k141_400_14 or k141_443_363

Genes: k141_140_29, k141_31_6, k141_354_30, k141_532_110, k141_554_148, k141_167_17, k141_6_50, k141_167_200, k141_273_5, k141_397_23, k141_400_14, k141_443_363, k141_279_44

Subsystem: Tryptophan metabolism